Vitamin B6 metabolism in Erythrobacter litoralis
Subsystem of KBase model GCF_001719165.1, a genome-scale metabolic model of Erythrobacter litoralis. It holds 8 reactions and 7 genes.
The model file names no subsystems; reactions are grouped by the subsystem or pathway that their identifiers have in BiGG, VMH, KEGG or MetaCyc, so a group may be only a fragment of its pathway.

- 1-deoxy-D-xylulose5-phosphate + 3-Amino-2-oxopropyl phosphate → 2 H2O + Phosphate + H+ + Pyridoxine phosphate in the cytosol. pyridoxine 5'-phosphate synthase (EC 2.6.99.2), encoded by Ga0102493_RS10605.
- O2 + Pyridoxine phosphate → Pyridoxal phosphate + H2O2 in the cytosol. Pyridoxine 5-phosphate:oxygen oxidoreductase (deaminating) (EC 1.4.3.5), encoded by Ga0102493_RS10365 and Ga0102493_RS00435.
- H2O + NAD + D-Erythrose4-phosphate → NADH + 2 H+ + 4-Phosphoerythronate in the cytosol. D-erythrose 4-phosphate:NAD+ oxidoreductase (EC 1.2.1.72), encoded by Ga0102493_RS08720.
- H2O + O2 + Pyridoxamine phosphate → NH3 + Pyridoxal phosphate + H2O2 in the cytosol. Pyridoxamine-5'-phosphate:oxygen oxidoreductase (deaminating) (EC 1.4.3.5), encoded by Ga0102493_RS10365 and Ga0102493_RS00435.
- NAD + 4-(Phosphonooxy)-threonine ⇌ NADH + H+ + 2-Amino-3-oxo-4-phosphonooxybutyrate in the cytosol. NAD-dependent threonine 4-phosphate dehydrogenase (EC 1.1.1.262), encoded by Ga0102493_RS05185.
- H2O + 4-(Phosphonooxy)-threonine → Phosphate + 4-Hydroxy-L-threonine in the cytosol. O-Phospho-4-hydroxy-L-threonine phospho-lyase (adding water) (EC 4.2.3.1), encoded by Ga0102493_RS10560.
- 2-Oxoglutarate + 4-(Phosphonooxy)-threonine ⇌ L-Glutamate + 2-Oxo-3-hydroxy-4-phosphobutanoate in the cytosol. O-Phospho-4-hydroxy-L-threonine:2-oxoglutarate aminotransferase (EC 2.6.1.52), encoded by Ga0102493_RS11520.
- L-Glutamine + Glyceraldehyde3-phosphate + D-Ribulose5-phosphate → 3 H2O + Phosphate + Pyridoxal phosphate + L-Glutamate + H+ in the cytosol. Pyridoxal 5-phosphate synthase, no gene assigned.